One subsystem of filtered-Reactions.tbl (DriesClose/Validation-PaRMMoSaHN), a genome-scale metabolic model of an organism or community that the file does not name: 4 reactions and 3 genes.

reaction | equation | compartment | EC | gene rule | PMID
ATP:sulfate adenylyltransferase | ATP + Sulfate <=> PPi + APS | cytosol | 2.7.7.4 | EGBHEG_10455 and EGBHEG_10460 | -
hydrogen-sulfide:NADP+ oxidoreductase | 3 H+ + 3 NADPH + Sulfite => 3 H2O + 3 NADP + H2S | cytosol | 1.8.1.2 | EGBHEG_16630 | -
Hydrogen selenide:NADP+ oxidoreductase | 3 H2O + 4 NADP + Selenide <=> 2 H+ + 4 NADPH + Selenite | cytosol | 1.8.1.2 | EGBHEG_16630 | -
ATP:selenate adenylyltransferase | ATP + Selenate => PPi + H+ + Adenylylselenate | cytosol | 2.7.7.4 | EGBHEG_10455 and EGBHEG_10460 | -

Genes: EGBHEG_10455, EGBHEG_10460, EGBHEG_16630

Subsystem: assimilatory sulfate reduction III